Methane metabolism - Chlamydia trachomatis L1/115
KEGG pathway ctlj00680
Organism: Chlamydia trachomatis L1/115 (Prokaryotes > Bacteria > Chlamydiota > Chlamydia)
Derived from the reference map by orthology, which does not show that the pathway is active here.
Class: Metabolism > Energy metabolism

Reactions:
  Glycine => L-Serine. 5,10-Methylenetetrahydrofolate + Glycine + H2O <=> Tetrahydrofolate + L-Serine (R00945, EC 2.1.2.1). Catalysed by glycine hydroxymethyltransferase: L1115_00451.
  2-Phospho-D-glycerate <=> Phosphoenolpyruvate. 2-Phospho-D-glycerate <=> Phosphoenolpyruvate + H2O (R00658, EC 4.2.1.11). Catalysed by enolase 1/2/3: L1115_00615.
  Oxaloacetate => (S)-Malate. (S)-Malate + NAD+ <=> Oxaloacetate + NADH + H+ (R00342, EC 1.1.1.37). Catalysed by malate dehydrogenase: L1115_00390.
  (2R)-3-Sulfolactate => 3-Sulfopyruvate. (2R)-3-Sulfolactate + NAD+ <=> 3-Sulfopyruvate + NADH + H+ (R07136, EC 1.1.1.37). Catalysed by malate dehydrogenase: L1115_00390.
  Glycerone phosphate <=> D-Fructose 1,6-bisphosphate. D-Fructose 1,6-bisphosphate <=> Glycerone phosphate + D-Glyceraldehyde 3-phosphate (R01068, EC 4.1.2.13). Catalysed by fructose-bisphosphate aldolase, class I: L1115_00218.
  D-Fructose 6-phosphate => D-Fructose 1,6-bisphosphate. ATP + D-Fructose 6-phosphate <=> ADP + D-Fructose 1,6-bisphosphate (R00756, EC 2.7.1.11). Catalysed by 6-phosphofructokinase 1: L1115_00206.
  L-Serine => 5,10-Methylenetetrahydromethanopterin. L-Serine + 5,6,7,8-Tetrahydromethanopterin <=> 5,10-Methylenetetrahydromethanopterin + Glycine + H2O (R09099, EC 2.1.2.1). Catalysed by glycine hydroxymethyltransferase: L1115_00451.
  2-Phospho-D-glycerate <=> 3-Phospho-D-glycerate (R01518, EC 5.4.2.11). Catalysed by 2,3-bisphosphoglycerate-dependent phosphoglycerate mutase: L1115_00763.
